One subsystem of Ca. Dehalobacter alkaniphilus DAD (LMSE/Dehalobacter_modelling), a genome-scale metabolic model of an organism or community that the file does not name: 3 reactions.
The model file names no subsystems; reactions are grouped by the subsystem or pathway that their identifiers have in BiGG, VMH, KEGG or MetaCyc, so a group may be only a fragment of its pathway.

- ALCTT → 2-Oxo-3-hydroxyisovalerate in the cytosol. 2-Acetolactate methylmutase (EC 1.1.1.86, 5.4.99.3), no gene assigned.
- 2,3-Dihydroxy-isovalerate + NADP → 2-Oxo-3-hydroxyisovalerate + H+ + NADPH in the cytosol. (R)-2,3-Dihydroxy-3-methylbutanoateNADP+ oxidoreductase (EC 1.1.1.86), no gene assigned. Closed in the default model.
- 2-Aceto-2-hydroxybutanoate ⇌ (R)-3-Hydroxy-3-methyl-2-oxopentanoate in the cytosol. (S)-2-Aceto-2-hydroxybutanoate:NADP+ oxidoreductase (isomerizing) (EC 1.1.1.86, 5.4.99.3), no gene assigned.

Subsystem: Valine, leucine and isoleucine biosynthesis